Glutathione metabolism in Staphylococcus aureus M0210
Subsystem of AGORA2 Staphylococcus aureus M0210, a genome-scale metabolic model of Staphylococcus aureus M0210, version 2.01. It holds 6 reactions and 4 genes.

reaction | equation | compartment | EC | gene rule | PMID
(5-Glutamyl)-peptide:amino-acid 5-glutamyltransferase | L-3-Cyanoalanine + L-glutamate + proton <=> gamma-Glutamyl-beta-cyanoalanine + Water | cytosol | 2.3.2.2 | B954_RS13200 | -
(5-Glutamyl)-peptide:amino-acid 5-glutamyltransferase | L-3-Cyanoalanine + L-glutamate + 2 proton => gamma-Glutamyl-3-aminopropiononitrile + Carbon dioxide + Water | cytosol | 2.3.2.2 | B954_RS13200 | -
Alanyl Aminopeptidase (Cys-Gly) | L-cysteinylglycine + Water => L-cysteine + Glycine | cytosol | 3.4.11.1, 3.4.11.2, 3.4.11.23, 3.4.13.-, 3.4.13.18 | B954_RS08290 or B954_RS16320 or B954_RS06100 | -
Gamma-Glutamylcysteine Synthetase | ATP + L-cysteine + L-glutamate => ADP + gamma-L-Glutamyl-L-cysteine + proton + hydrogenphosphate | cytosol | 6.3.2.2 | - | -
Glutathione Synthetase | ATP + gamma-L-Glutamyl-L-cysteine + Glycine => ADP + Reduced glutathione + proton + hydrogenphosphate | cytosol | 6.3.2.3 | - | -
Gamma-glutamyltransferase | L-cysteinylglycine + L-glutamate => Reduced glutathione + Water | cytosol | 2.3.2.2 | B954_RS13200 | -

Genes: B954_RS13200, B954_RS08290, B954_RS16320, B954_RS06100